Pyruvate metabolism in Escherichia coli str. K-12 substr. MG1655
Subsystem of EX_glcn_e10.0-EX_tyr__L_e15.0Context_Model (extrevaro/e-merlin), a genome-scale metabolic model of Escherichia coli str. K-12 substr. MG1655. It holds 8 reactions and 21 genes.
The model file names no subsystems; reactions are grouped by the subsystem or pathway that their identifiers have in BiGG, VMH, KEGG or MetaCyc, so a group may be only a fragment of its pathway.

- Acetate + ATP C10H12N5O13P3 ⇌ Acetyl phosphate + ADP C10H12N5O10P2 in the cytosol. Acetate kinase (EC 2.7.2.1, 2.7.2.15), encoded by purT or ackA or tdcD.
- Acetyl-CoA + Phosphate ⇌ Acetyl phosphate + CoA in the cytosol. Phosphotransacetylase (EC 2.3.1.8), encoded by pta or eutD.
- Ethanol + NAD+ ⇌ Acetaldehyde + H+ + NADH in the cytosol. Alcohol dehydrogenase (ethanol) (EC 1.1.1.1, 1.1.1.71), encoded by frmA or adhE or adhP.
- Acetaldehyde + CoA + NAD+ ⇌ Acetyl-CoA + H+ + NADH in the cytosol. Acetaldehyde dehydrogenase (acetylating) (EC 1.2.1.10), encoded by mhpF or adhE.
- CoA + 2 Flavodoxin semi oxidized + Pyruvate ⇌ Acetyl-CoA + CO2 + 2 Flavodoxin reduced + H+ in the cytosol. Pyruvate synthase, encoded by (fldA and ydbK) or (ydbK and fldB).
- D-Lactate + NAD+ ⇌ H+ + NADH + Pyruvate in the cytosol. D-lactate dehydrogenase (EC 1.1.1.28), encoded by ldhA or dld.
- CoA + Pyruvate → Acetyl-CoA + Formate in the cytosol. Pyruvate formate lyase (EC 2.3.1.54), encoded by (pflA and pflB) or (pflA and tdcE) or (pflD and pflC) or (pflA and pflB and grcA).
- H+ + Oxaloacetate → CO2 + Pyruvate in the cytosol. Oxaloacetate decarboxylase (EC 1.1.1.38, 1.1.1.40, 4.1.1.3), encoded by eda.